Glycolysis/gluconeogenesis in Homo sapiens
Subsystem of iPSC_DA (opencobra/cobratoolbox), a genome-scale metabolic model of Homo sapiens. It holds 14 reactions and 35 genes.

- NAD+ + CoA + Pyruvate => NADH + CO2 + Acetyl Coenzyme A in the mitochondrion. Pyruvate Dehydrogenase (EC 1.2.1, 1.2.1.51, 1.2.4.1), encoded by (DLD and PDHX) and (PDHA2 and PDHB) and (DLAT) or (DLD and PDHX) and (PDHA1 and PDHB) and (DLAT).
- NAD+ + (S)-Lactate <=> H+ + NADH + Pyruvate in the peroxisome. (S)-Lactate:NAD+ Oxidoreductase (EC 1.1.1.27), encoded by LDHB or LDHA or LDHC.
- ATP + CoA + Acetate => Acetyl Coenzyme A + AMP + Diphosphate in the cytosol. Acetyl Coenzyme A Synthetase (EC 6.2.1.1), encoded by (AACS) or (ACSS2) or (ACSS2).
- 2-Phospho-D-Glycerate <=> H2O + Phosphoenolpyruvate in the cytosol. Enolase (EC 4.2.1.11), encoded by (ENO1) or (ENO3) or (ENO3) or (ENO2).
- 2-Phospho-D-Glycerate <=> 3-Phospho-D-Glycerate in the cytosol. Phosphoglycerate Mutase (EC 5.4.2.1, 5.4.2.11, 5.4.2.12), encoded by (BPGM) or (PGAM1) or (PGAM2) or (PGAM2) or (BPGM).
- ATP + 3-Phospho-D-Glycerate <=> ADP + 3-Phospho-D-Glyceroyl Phosphate in the cytosol. Phosphoglycerate Kinase (EC 2.7.2.3), encoded by (PGK1) or (MIA3) or (PGK2).
- 3-Phospho-D-Glyceroyl Phosphate <=> H+ + 2,3-Bisphosphonato-D-Glycerate in the cytosol. Diphosphoglyceromutase (EC 5.4.2.4), encoded by (BPGM) or (PGAM1) or (PGAM2) or (PGAM2) or (BPGM).
- H2O + 2,3-Bisphosphonato-D-Glycerate => Orthophosphate + 3-Phospho-D-Glycerate in the cytosol. Diphosphoglycerate Phosphatase, encoded by (BPGM) or (PGAM1) or (PGAM2) or (PGAM2) or (BPGM).
- Orthophosphate + NAD+ + Glyceraldehyde 3-Phosphate <=> H+ + NADH + 3-Phospho-D-Glyceroyl Phosphate in the cytosol. Glyceraldehyde-3-Phosphate Dehydrogenase (EC 1.2.1.12, 1.2.1.59), encoded by (GAPDH) or (GAPDHS).
- H2O + 3-Phospho-D-Glyceroyl Phosphate => H+ + Orthophosphate + 3-Phospho-D-Glycerate in the cytosol. Acylphosphatase (EC 3.6.1.7), encoded by (RWDD2A) or (ACYP2) or (ACYP1) or (ACYP1).
- Dihydroxyacetone Phosphate <=> Glyceraldehyde 3-Phosphate in the cytosol. Triose-Phosphate Isomerase (EC 5.3.1.1), encoded by (TPI1) or (TPI1P2).
- NAD+ + (S)-Lactate <=> H+ + Pyruvate + NADH in the cytosol. L-Lactate Dehydrogenase (EC 1.1.1.27), encoded by (LDHB and LDHA) or (LDHAL6A) or (LDHC) or (LDHA) or (LDHC) or (UEVLD) or (LDHB) or (LDHAL6B).
- H2O + D-Fructose 1,6-Bisphosphate => Orthophosphate + D-Fructose 6-Phosphate in the cytosol. Fructose-Bisphosphatase (EC 3.1.3.11), encoded by (FBP1) or (FBP2).
- ATP + D-Fructose 6-Phosphate => H+ + ADP + D-Fructose 1,6-Bisphosphate in the cytosol. Phosphofructokinase (EC 2.7.1.11), encoded by (PFKP) or (PFKL) or (PFKP and PFKL) or (PFKP and PFKM) or (PFKM) or (PFKP and PFKL) or (PFKL) or (PFKL and PFKM) or (PFKM and PFKL).

Genes: BPGM, PGAM1, PGAM2, DLD, PDHX, PDHA2, PDHB, DLAT, PDHA1, LDHB, LDHA, LDHC, AACS, ACSS2, ENO1, ENO3, ENO2, FBP1, FBP2, GAPDH, GAPDHS, PGK1, MIA3, PGK2, TPI1, TPI1P2, RWDD2A, ACYP2, ACYP1, LDHAL6A, UEVLD, LDHAL6B, PFKP, PFKL, PFKM